Murein Biosynthesis in an organism or community that the file does not name
Subsystem of GCF_016027455.1 (allons42/eBiota), a genome-scale metabolic model of an organism or community that the file does not name. It holds 11 reactions and 11 genes.
The model file names no subsystems; reactions are grouped by the subsystem or pathway that their identifiers have in BiGG, VMH, KEGG or MetaCyc, so a group may be only a fragment of its pathway.

1. Murein D,D-carboxypeptidase (murein5p3p) (periplasm), EC 3.4.16.4
   H2O + Two linked disacharide pentapeptide and tripeptide murein units (uncrosslinked, middle of chain) => D-Alanine + Two linked disacharide tetrapeptide and tripeptide murein units (uncrosslinked, middle of chain)  (periplasm)
   Genes: WP_006024378.1 or WP_006024714.1

2. Murein L,D-carboxypeptidase (murein4p3p) (periplasm), EC 3.4.17.13
   H2O + Two linked disacharide tetrapeptide and tripeptide murein units (uncrosslinked, middle of chain) => D-Alanine + Two linked disacharide tripeptide murein units (uncrosslinked, middle of chain)  (periplasm)

3. Murein polymerizing transglycosylase
   2 Undecaprenyl-diphospho-N-acetylmuramoyl-(N-acetylglucosamine)-L-ala-D-glu-meso-2,6-diaminopimeloyl-D-ala-D-ala [cytosol] => 2 H+ [cytosol] + 2 Undecaprenyl diphosphate [cytosol] + Two linked disacharide pentapeptide murein units (uncrosslinked, middle of chain) [periplasm]
   Genes: WP_006024778.1 or WP_006027126.1 or WP_015600166.1 or WP_043282505.1 or WP_043282785.1 or WP_043283223.1 or (WP_006024778.1 and WP_015600166.1) or (WP_006024778.1 and WP_043282785.1)

4. Murein crosslinking transpeptidase 1A:(A2pm->D-ala) (periplasm)
   Two linked disacharide pentapeptide murein units (uncrosslinked, middle of chain) => D-Alanine + Two disacharide linked murein units, pentapeptide crosslinked tetrapeptide (A2pm->D-ala) (middle of chain)  (periplasm)
   Genes: WP_006024110.1 or WP_006025144.1 or WP_015600166.1

5. Murein D,D-carboxypeptidase (murein5px4p) (periplasm), EC 3.4.16.4
   H2O + Two disacharide linked murein units, pentapeptide crosslinked tetrapeptide (A2pm->D-ala) (middle of chain) => D-Alanine + Two disacharide linked murein units, tetrapeptide corsslinked tetrapeptide (A2pm->D-ala) (middle of chain)  (periplasm)
   Genes: WP_006024378.1 or WP_006024714.1

6. Murein crosslinking transpeptidase 1B:(A2pm->A2pm) (periplasm)
   Two linked disacharide pentapeptide murein units (uncrosslinked, middle of chain) => D-Alanyl-D-alanine + Two disacharide linked murein units, pentapeptide corsslinked tripeptide (A2pm->A2pm) (middle of chain)  (periplasm)
   Genes: WP_015600166.1

7. Murein D,D-carboxypeptidase (murein5p5p) (periplasm), EC 3.4.16.4
   H2O + Two linked disacharide pentapeptide murein units (uncrosslinked, middle of chain) => D-Alanine + Two linked disacharide pentapeptide and tetrapeptide murein units (uncrosslinked, middle of chain)  (periplasm)
   Genes: WP_006024378.1 or WP_006024714.1

8. Murein D,D-carboxypeptidase (murein5p4p) (periplasm), EC 3.4.16.4
   H2O + Two linked disacharide pentapeptide and tetrapeptide murein units (uncrosslinked, middle of chain) => D-Alanine + Two linked disacharide tetrapeptide murein units (uncrosslinked, middle of chain)  (periplasm)
   Genes: WP_006024378.1 or WP_006024714.1

9. Murein polymerizing transglycosylase 2 (three linked units)
   Undecaprenyl-diphospho-N-acetylmuramoyl-(N-acetylglucosamine)-L-ala-D-glu-meso-2,6-diaminopimeloyl-D-ala-D-ala [cytosol] + Two linked disacharide pentapeptide murein units (uncrosslinked, middle of chain) [periplasm] => H+ [cytosol] + Undecaprenyl diphosphate [cytosol] + Three linked disacharide pentapeptide murein units (uncrosslinked, middle of chain) [periplasm]
   Genes: WP_006024778.1 or WP_006025215.1 or WP_015600166.1 or WP_043282785.1 or (WP_006024778.1 and WP_015600166.1) or (WP_006024778.1 and WP_043282785.1)

10. Murein crosslinking transpeptidase 1A:(A2pm->D-ala) (periplasm)
   Three linked disacharide pentapeptide murein units (uncrosslinked, middle of chain) => 2 D-Alanine + Three disacharide linked murein units (pentapeptide crosslinked tetrapeptide (A2pm->D-ala) tetrapeptide corsslinked tetrapeptide (A2pm->D-ala)) (middle of chain)  (periplasm)
   Genes: WP_006024110.1 or WP_006025144.1 or WP_015600166.1

11. Murein D,D-carboxypeptidase (murein5px4px4p) (periplasm), EC 3.4.16.4
   H2O + Three disacharide linked murein units (pentapeptide crosslinked tetrapeptide (A2pm->D-ala) tetrapeptide corsslinked tetrapeptide (A2pm->D-ala)) (middle of chain) => D-Alanine + Three disacharide linked murein units (tetrapeptide crosslinked tetrapeptide (A2pm->D-ala) & tetrapeptide corsslinked tetrapeptide (A2pm->D-ala)) (middle of chain)  (periplasm)
   Genes: WP_006024378.1 or WP_006024714.1